A KEGG organism pathway
Organism: Populus trichocarpa (black cottonwood) (Eukaryotes > Plants > Eudicots > Willow family)
Derived from the reference map by orthology, which does not show that the pathway is active here.

Reactions
- trans-Cinnamate => 4-Coumarate. trans-Cinnamate + [Reduced NADPH---hemoprotein reductase] + Oxygen <=> 4-Coumarate + [Oxidized NADPH---hemoprotein reductase] + H2O (R02253, EC 1.14.14.91). Catalysed by trans-cinnamate 4-monooxygenase: 112325022, 7464737, 7498118.
- 6-Hydroxyhexanoic acid => Adipate semialdehyde. 6-Hydroxyhexanoic acid + NADP+ <=> Adipate semialdehyde + NADPH + H+ (R05231, EC 1.1.1.2). Catalysed by alcohol dehydrogenase (NADP+): 18106247, 7462627, 7471468, 7486524, 7487280, 7496647.
- 1-Hydroxymethylnaphthalene => 1-Naphthaldehyde. 1-Hydroxymethylnaphthalene + NAD+ <=> 1-Naphthaldehyde + NADH + H+ (R06917, EC 1.1.1.1). Catalysed by S-(hydroxymethyl)glutathione dehydrogenase / alcohol dehydrogenase: 7461480, 7464412, 7484069, 7491072, 7496883.
- (2-Naphthyl)methanol => 2-Naphthaldehyde. (2-Naphthyl)methanol + NAD+ <=> 2-Naphthaldehyde + NADH + H+ (R06927, EC 1.1.1.1). Catalysed by S-(hydroxymethyl)glutathione dehydrogenase / alcohol dehydrogenase: 7461480, 7464412, 7484069, 7491072, 7496883.
- Cinnamoyl-CoA => p-Coumaroyl-CoA. Cinnamoyl-CoA + [Reduced NADPH---hemoprotein reductase] + Oxygen <=> p-Coumaroyl-CoA + [Oxidized NADPH---hemoprotein reductase] + H2O (R08815, EC 1.14.14.91). Catalysed by trans-cinnamate 4-monooxygenase: 112325022, 7464737, 7498118.

The pathway described above: Degradation of aromatic compounds - Populus trichocarpa (black cottonwood)
KEGG pathway pop01220
Class: Pathway map
